One subsystem of iGC535_Chlorobenzene (abzuniga22/gem3), a genome-scale metabolic model of Nitrosomonas europaea: 9 reactions and 6 genes.

- H2O + Two linked disacharide pentapeptide and tripeptide murein units (uncrosslinked, middle of chain) => D-Alanine + Two linked disacharide tetrapeptide and tripeptide murein units (uncrosslinked, middle of chain) in the periplasm. Murein D,D-carboxypeptidase (murein5p3p) (periplasm) (EC 3.4.16.4), encoded by (ALW85_RS00285) or (ALW85_RS07765) or (ALW85_RS10770). Reaction included by getModelFromHomology
- 2 Undecaprenyl-diphospho-N-acetylmuramoyl-(N-acetylglucosamine)-L-ala-D-glu-meso-2,6-diaminopimeloyl-D-ala-D-ala [cytosol] => 2 H+ [cytosol] + 2 Undecaprenyl diphosphate [cytosol] + Two linked disacharide pentapeptide murein units (uncrosslinked, middle of chain) [periplasm]. Murein polymerizing transglycosylase, encoded by ALW85_RS08500 or ALW85_RS12085. Reaction included by getModelFromHomology
- Two linked disacharide pentapeptide murein units (uncrosslinked, middle of chain) => D-Alanine + Two disacharide linked murein units, pentapeptide crosslinked tetrapeptide (A2pm->D-ala) (middle of chain) in the periplasm. Murein crosslinking transpeptidase 1A:(A2pm->D-ala) (periplasm), encoded by ALW85_RS10770 or ALW85_RS12085 or ALW85_RS08500 or ALW85_RS05140. Reaction included by getModelFromHomology
- H2O + Two disacharide linked murein units, pentapeptide crosslinked tetrapeptide (A2pm->D-ala) (middle of chain) => D-Alanine + Two disacharide linked murein units, tetrapeptide corsslinked tetrapeptide (A2pm->D-ala) (middle of chain) in the periplasm. Murein D,D-carboxypeptidase (murein5px4p) (periplasm) (EC 3.4.16.4), encoded by (ALW85_RS00285) or (ALW85_RS07765) or (ALW85_RS10770). Reaction included by getModelFromHomology
- H2O + Two linked disacharide pentapeptide murein units (uncrosslinked, middle of chain) => D-Alanine + Two linked disacharide pentapeptide and tetrapeptide murein units (uncrosslinked, middle of chain) in the periplasm. Murein D,D-carboxypeptidase (murein5p5p) (periplasm) (EC 3.4.16.4), encoded by (ALW85_RS00285) or (ALW85_RS07765) or (ALW85_RS10770). Reaction included by getModelFromHomology
- H2O + Two linked disacharide pentapeptide and tetrapeptide murein units (uncrosslinked, middle of chain) => D-Alanine + Two linked disacharide tetrapeptide murein units (uncrosslinked, middle of chain) in the periplasm. Murein D,D-carboxypeptidase (murein5p4p) (periplasm) (EC 3.4.16.4), encoded by (ALW85_RS00285) or (ALW85_RS07765) or (ALW85_RS10770). Reaction included by getModelFromHomology
- Undecaprenyl-diphospho-N-acetylmuramoyl-(N-acetylglucosamine)-L-ala-D-glu-meso-2,6-diaminopimeloyl-D-ala-D-ala [cytosol] + Two linked disacharide pentapeptide murein units (uncrosslinked, middle of chain) [periplasm] => H+ [cytosol] + Undecaprenyl diphosphate [cytosol] + Three linked disacharide pentapeptide murein units (uncrosslinked, middle of chain) [periplasm]. Murein polymerizing transglycosylase 2 (three linked units), encoded by ALW85_RS12085 or ALW85_RS08500. Reaction included by getModelFromHomology
- Three linked disacharide pentapeptide murein units (uncrosslinked, middle of chain) => 2 D-Alanine + Three disacharide linked murein units (pentapeptide crosslinked tetrapeptide (A2pm->D-ala) tetrapeptide corsslinked tetrapeptide (A2pm->D-ala)) (middle of chain) in the periplasm. Murein crosslinking transpeptidase 1A:(A2pm->D-ala) (periplasm), encoded by ALW85_RS05140 or ALW85_RS08500 or ALW85_RS12085 or ALW85_RS10770. Reaction included by getModelFromHomology
- H2O + Three disacharide linked murein units (pentapeptide crosslinked tetrapeptide (A2pm->D-ala) tetrapeptide corsslinked tetrapeptide (A2pm->D-ala)) (middle of chain) => D-Alanine + Three disacharide linked murein units (tetrapeptide crosslinked tetrapeptide (A2pm->D-ala) & tetrapeptide corsslinked tetrapeptide (A2pm->D-ala)) (middle of chain) in the periplasm. Murein D,D-carboxypeptidase (murein5px4px4p) (periplasm) (EC 3.4.16.4), encoded by (ALW85_RS00285) or (ALW85_RS07765) or (ALW85_RS10770). Reaction included by getModelFromHomology

Genes: ALW85_RS10770, ALW85_RS12085, ALW85_RS08500, ALW85_RS05140, ALW85_RS00285, ALW85_RS07765

Subsystem: Murein Biosynthesis